One subsystem of Phycisphaera-mikurensis (paromita98/RECONSTRUCTION-OF-GENOME-SCALE-METABOLIC-MODEL), a genome-scale metabolic model of Phycisphaera mikurensis: 3 reactions and 9 genes.

1. ATP phosphohydrolase (protein-secreting), EC 7.1.2.2, 3.6.3.14
   H2O + ATP -> H+ + ADP + Phosphate  (cytosol)
   Genes: NC_017080_1_216319_217866 or NC_017080_1_2299585_2300325

2. phosphate-transporting ATPase, EC 3.6.3.27, 3.A.1.7.-, 7.3.2.1
   H2O [cytosol] + ATP [cytosol] + Phosphate [extracellular space] -> H+ [cytosol] + ADP [cytosol] + 2 Phosphate [cytosol]
   Genes: NC_017080_1_2274976_2275989 or NC_017080_1_2299585_2300325 or NC_017080_1_950462_949383

3. ATP phosphohydrolase (ferric-ion-transporting), EC 3.6.3.30, 7.2.2.e
   H2O [cytosol] + ATP [cytosol] + fe3 [extracellular space] -> H+ [cytosol] + ADP [cytosol] + Phosphate [cytosol] + fe3 [cytosol]
   Genes: NC_017080_1_2487433_2489319 or NC_017080_1_2702036_2700453 or NC_017080_1_2944584_2942971 or NC_017080_1_3666541_3667359 or NC_017081_1_39922_42234

Subsystem: arsenate detoxification I